AGORA2 Erysipelotrichaceae nov ERR1203963: Fatty acid synthesis
Organism: Erysipelotrichaceae nov ERR1203963
101 reactions and 14 genes.

1. 10-methyl-undecanoyl-ACPmalonyl-[acyl-carrier-protein] C-acyltransferase (decarboxylating), EC 2.3.1.41
   10-methyl-undecanoyl-ACP + proton + Malonyl-[acyl-carrier protein] → 12-methyl-3-oxo-tridecanoyl-ACP + acyl carrier protein + Carbon dioxide  (cytosol)
   Genes: ERR1203963.contigs.RAST.CDS.1489 and ERR1203963.contigs.RAST.CDS.1484

2. 12-methyl-3-oxo-tridecanoyl-ACPNADP+ oxidoreductase, EC 1.1.1.100
   12-methyl-3-oxo-tridecanoyl-ACP + proton + Nicotinamide adenine dinucleotide phosphate - reduced ⇌ 12-methyl-3-hydroxy-tridecanoyl-ACP + Nicotinamide adenine dinucleotide phosphate  (cytosol)
   Genes: ERR1203963.contigs.RAST.CDS.2379 or ERR1203963.contigs.RAST.CDS.2305 or ERR1203963.contigs.RAST.CDS.1488 or ERR1203963.contigs.RAST.CDS.1985 or ERR1203963.contigs.RAST.CDS.490 or ERR1203963.contigs.RAST.CDS.1434 or ERR1203963.contigs.RAST.CDS.1794 or ERR1203963.contigs.RAST.CDS.2103 or ERR1203963.contigs.RAST.CDS.998 or ERR1203963.contigs.RAST.CDS.934 or ERR1203963.contigs.RAST.CDS.1237

3. 12-methyl-tridecanoyl-ACPmalonyl-[acyl-carrier-protein] C-acyltransferase (decarboxylating), EC 2.3.1.41
   12-methyl-tridecanoyl-ACP + proton + Malonyl-[acyl-carrier protein] → 14-methyl-3-oxo-pentadecanoyl-ACP + acyl carrier protein + Carbon dioxide  (cytosol)
   Genes: ERR1203963.contigs.RAST.CDS.1489 and ERR1203963.contigs.RAST.CDS.1484

4. 14-methyl-3-oxo-pentadecanoyl-ACPNADP+ oxidoreductase, EC 1.1.1.100
   14-methyl-3-oxo-pentadecanoyl-ACP + proton + Nicotinamide adenine dinucleotide phosphate - reduced ⇌ 14-methyl-3-hydroxy-pentadecanoyl-ACP + Nicotinamide adenine dinucleotide phosphate  (cytosol)
   Genes: ERR1203963.contigs.RAST.CDS.490 or ERR1203963.contigs.RAST.CDS.1434 or ERR1203963.contigs.RAST.CDS.2379 or ERR1203963.contigs.RAST.CDS.1488 or ERR1203963.contigs.RAST.CDS.2305 or ERR1203963.contigs.RAST.CDS.1985 or ERR1203963.contigs.RAST.CDS.1237 or ERR1203963.contigs.RAST.CDS.934 or ERR1203963.contigs.RAST.CDS.2103 or ERR1203963.contigs.RAST.CDS.1794 or ERR1203963.contigs.RAST.CDS.998

5. 2-methylpropionyl-ACPmalonyl-[acyl-carrier-protein] C-acyltransferase (decarboxylating), EC 2.3.1.41
   2-methylpropionyl-ACP,isobutyryl-ACP + proton + Malonyl-[acyl-carrier protein] → 4-methyl-3-oxo-pentanoyl-ACP + acyl carrier protein + Carbon dioxide  (cytosol)
   Genes: ERR1203963.contigs.RAST.CDS.1484 and ERR1203963.contigs.RAST.CDS.1489

6. 4-methyl-3-oxo-pentanoyl-ACPNADP+ oxidoreductase, EC 1.1.1.100
   4-methyl-3-oxo-pentanoyl-ACP + proton + Nicotinamide adenine dinucleotide phosphate - reduced ⇌ 4-methyl-3-hydroxy-pentanoyl-ACP + Nicotinamide adenine dinucleotide phosphate  (cytosol)
   Genes: ERR1203963.contigs.RAST.CDS.1985 or ERR1203963.contigs.RAST.CDS.2379 or ERR1203963.contigs.RAST.CDS.1488 or ERR1203963.contigs.RAST.CDS.2305 or ERR1203963.contigs.RAST.CDS.1434 or ERR1203963.contigs.RAST.CDS.490 or ERR1203963.contigs.RAST.CDS.998 or ERR1203963.contigs.RAST.CDS.1794 or ERR1203963.contigs.RAST.CDS.2103 or ERR1203963.contigs.RAST.CDS.1237 or ERR1203963.contigs.RAST.CDS.934

7. 3-methylbutanoyl-ACPmalonyl-[acyl-carrier-protein] C-acyltransferase (decarboxylating), EC 2.3.1.41
   3-methylbutanoyl-ACP,isovaleryl-ACP + proton + Malonyl-[acyl-carrier protein] → 5-methyl-3-oxo-hexanoyl-ACP + acyl carrier protein + Carbon dioxide  (cytosol)
   Genes: ERR1203963.contigs.RAST.CDS.1489 and ERR1203963.contigs.RAST.CDS.1484

8. 5-methyl-3-oxo-hexanoyl-ACPNADP+ oxidoreductase, EC 1.1.1.100
   5-methyl-3-oxo-hexanoyl-ACP + proton + Nicotinamide adenine dinucleotide phosphate - reduced ⇌ 5-methyl-3-hydroxy-hexanoyl-ACP + Nicotinamide adenine dinucleotide phosphate  (cytosol)
   Genes: ERR1203963.contigs.RAST.CDS.998 or ERR1203963.contigs.RAST.CDS.2103 or ERR1203963.contigs.RAST.CDS.1794 or ERR1203963.contigs.RAST.CDS.1237 or ERR1203963.contigs.RAST.CDS.934 or ERR1203963.contigs.RAST.CDS.1985 or ERR1203963.contigs.RAST.CDS.2379 or ERR1203963.contigs.RAST.CDS.2305 or ERR1203963.contigs.RAST.CDS.1488 or ERR1203963.contigs.RAST.CDS.1434 or ERR1203963.contigs.RAST.CDS.490

9. 5-methyl-3-hydroxy-hexanoyl-ACP hydro-lyase, EC 4.2.1.59
   5-methyl-3-hydroxy-hexanoyl-ACP → 5-methyl-trans-hex-2-enoyl-ACP + Water  (cytosol)

10. 5mthex2eACP[c][e]:nad[c]P+ oxidoreductase (A-specific), EC 1.3.1.10
   5-methyl-trans-hex-2-enoyl-ACP + proton + Nicotinamide adenine dinucleotide phosphate - reduced → 5-methyl-hexanoyl-ACP + Nicotinamide adenine dinucleotide phosphate  (cytosol)

11. 5-methyl-hexanoyl-ACPmalonyl-[acyl-carrier-protein] C-acyltransferase (decarboxylating), EC 2.3.1.41
   5-methyl-hexanoyl-ACP + proton + Malonyl-[acyl-carrier protein] → 7-methyl-3-oxo-octanoyl-ACP + acyl carrier protein + Carbon dioxide  (cytosol)
   Genes: ERR1203963.contigs.RAST.CDS.1489 and ERR1203963.contigs.RAST.CDS.1484

12. 7-methyl-3-oxo-octanoyl-ACPNADP+ oxidoreductase, EC 1.1.1.100
   7-methyl-3-oxo-octanoyl-ACP + proton + Nicotinamide adenine dinucleotide phosphate - reduced ⇌ 7-methyl-3-hydroxy-octanoyl-ACP + Nicotinamide adenine dinucleotide phosphate  (cytosol)
   Genes: ERR1203963.contigs.RAST.CDS.1794 or ERR1203963.contigs.RAST.CDS.2103 or ERR1203963.contigs.RAST.CDS.998 or ERR1203963.contigs.RAST.CDS.934 or ERR1203963.contigs.RAST.CDS.1237 or ERR1203963.contigs.RAST.CDS.2305 or ERR1203963.contigs.RAST.CDS.2379 or ERR1203963.contigs.RAST.CDS.1488 or ERR1203963.contigs.RAST.CDS.1985 or ERR1203963.contigs.RAST.CDS.490 or ERR1203963.contigs.RAST.CDS.1434

13. 7-methyl-3-hydroxy-octanoyl-ACP hydro-lyase, EC 4.2.1.59
   7-methyl-3-hydroxy-octanoyl-ACP → 7-methyl-trans-oct-2-enoyl-ACP + Water  (cytosol)

14. 7mtoct2eACP[c][e]:nad[c]P+ oxidoreductase (A-specific), EC 1.3.1.10
   7-methyl-trans-oct-2-enoyl-ACP + proton + Nicotinamide adenine dinucleotide phosphate - reduced → 7-methyl-octanoyl-ACP + Nicotinamide adenine dinucleotide phosphate  (cytosol)

15. 7-methyl-octanoyl-ACPmalonyl-[acyl-carrier-protein] C-acyltransferase (decarboxylating), EC 2.3.1.41
   7-methyl-octanoyl-ACP + proton + Malonyl-[acyl-carrier protein] → 9-methyl-3-oxo-decanoyl-ACP + acyl carrier protein + Carbon dioxide  (cytosol)
   Genes: ERR1203963.contigs.RAST.CDS.1484 and ERR1203963.contigs.RAST.CDS.1489

16. 9-methyl-3-oxo-decanoyl-ACPNADP+ oxidoreductase, EC 1.1.1.100
   9-methyl-3-oxo-decanoyl-ACP + proton + Nicotinamide adenine dinucleotide phosphate - reduced ⇌ 9-methyl-3-hydroxy-decanoyl-ACP + Nicotinamide adenine dinucleotide phosphate  (cytosol)
   Genes: ERR1203963.contigs.RAST.CDS.1237 or ERR1203963.contigs.RAST.CDS.934 or ERR1203963.contigs.RAST.CDS.1794 or ERR1203963.contigs.RAST.CDS.2103 or ERR1203963.contigs.RAST.CDS.998 or ERR1203963.contigs.RAST.CDS.490 or ERR1203963.contigs.RAST.CDS.1434 or ERR1203963.contigs.RAST.CDS.2379 or ERR1203963.contigs.RAST.CDS.1488 or ERR1203963.contigs.RAST.CDS.2305 or ERR1203963.contigs.RAST.CDS.1985

17. 9-methyl-3-hydroxy-decanoyl-ACP hydro-lyase, EC 4.2.1.59
   9-methyl-3-hydroxy-decanoyl-ACP → 9-methyl-trans-dec-2-enoyl-ACP + Water  (cytosol)

18. 9mtdec2eACP[c][e]:nad[c]P+ oxidoreductase (A-specific, EC 1.3.1.10
   9-methyl-trans-dec-2-enoyl-ACP + proton + Nicotinamide adenine dinucleotide phosphate - reduced → 9-methyl-decanoyl-ACP + Nicotinamide adenine dinucleotide phosphate  (cytosol)

19. 9-methyl-decanoyl-ACPmalonyl-[acyl-carrier-protein] C-acyltransferase (decarboxylating), EC 2.3.1.41
   9-methyl-decanoyl-ACP + proton + Malonyl-[acyl-carrier protein] → 11-methyl-3-oxo-dodecanoyl-ACP + acyl carrier protein + Carbon dioxide  (cytosol)
   Genes: ERR1203963.contigs.RAST.CDS.1484 and ERR1203963.contigs.RAST.CDS.1489

20. 11-methyl-3-oxo-dodecanoyl-ACPNADP+ oxidoreductase, EC 1.1.1.100
   11-methyl-3-oxo-dodecanoyl-ACP + proton + Nicotinamide adenine dinucleotide phosphate - reduced ⇌ 11-methyl-3-hydroxy-dodecanoyl-ACP + Nicotinamide adenine dinucleotide phosphate  (cytosol)
   Genes: ERR1203963.contigs.RAST.CDS.1985 or ERR1203963.contigs.RAST.CDS.1488 or ERR1203963.contigs.RAST.CDS.2379 or ERR1203963.contigs.RAST.CDS.2305 or ERR1203963.contigs.RAST.CDS.1434 or ERR1203963.contigs.RAST.CDS.490 or ERR1203963.contigs.RAST.CDS.998 or ERR1203963.contigs.RAST.CDS.1794 or ERR1203963.contigs.RAST.CDS.2103 or ERR1203963.contigs.RAST.CDS.1237 or ERR1203963.contigs.RAST.CDS.934

21. 11-methyl-3-hydroxy-dodecanoyl-ACP hydro-lyase, EC 4.2.1.59
   11-methyl-3-hydroxy-dodecanoyl-ACP → 11-methyl-trans-dodec-2-enoyl-ACP + Water  (cytosol)

22. 11-methyl-trans-dodec-2-enoyl-ACPNAD+ oxidoreductase (A-specific), EC 1.3.1.9
   11-methyl-trans-dodec-2-enoyl-ACP + proton + Nicotinamide adenine dinucleotide - reduced → 11-methyl-dodecanoyl-ACP + Nicotinamide adenine dinucleotide  (cytosol)

23. 11-methyl-dodecanoyl-ACPmalonyl-[acyl-carrier-protein] C-acyltransferase (decarboxylating), EC 2.3.1.41
   11-methyl-dodecanoyl-ACP + proton + Malonyl-[acyl-carrier protein] → 13-methyl-3-oxo-tetra-decanoyl-ACP + acyl carrier protein + Carbon dioxide  (cytosol)
   Genes: ERR1203963.contigs.RAST.CDS.1489 and ERR1203963.contigs.RAST.CDS.1484

24. 13-methyl-3-oxo-tetra-decanoyl-ACPNADP+ oxidoreductase, EC 1.1.1.100
   13-methyl-3-oxo-tetra-decanoyl-ACP + proton + Nicotinamide adenine dinucleotide phosphate - reduced ⇌ 13-methyl-3-hydroxy-tetra-decanoyl-ACP + Nicotinamide adenine dinucleotide phosphate  (cytosol)
   Genes: ERR1203963.contigs.RAST.CDS.490 or ERR1203963.contigs.RAST.CDS.1434 or ERR1203963.contigs.RAST.CDS.2379 or ERR1203963.contigs.RAST.CDS.1488 or ERR1203963.contigs.RAST.CDS.2305 or ERR1203963.contigs.RAST.CDS.1985 or ERR1203963.contigs.RAST.CDS.1237 or ERR1203963.contigs.RAST.CDS.934 or ERR1203963.contigs.RAST.CDS.2103 or ERR1203963.contigs.RAST.CDS.1794 or ERR1203963.contigs.RAST.CDS.998

25. 13-methyl-3-hydroxy-tetra-decanoyl-ACP hydro-lyase, EC 4.2.1.59
   13-methyl-3-hydroxy-tetra-decanoyl-ACP → 13-methyl-trans-tetra-dec-2-enoyl-ACP + Water  (cytosol)

26. 13-methyl-trans-tetra-dec-2-enoyl-ACPNAD+ oxidoreductase (A-specific), EC 1.3.1.9
   13-methyl-trans-tetra-dec-2-enoyl-ACP + proton + Nicotinamide adenine dinucleotide - reduced → 13-methyl-tetra-decanoyl-ACP + Nicotinamide adenine dinucleotide  (cytosol)

27. 13-methyl-tetra-decanoyl-ACPmalonyl-[acyl-carrier-protein] C-acyltransferase (decarboxylating), EC 2.3.1.41
   13-methyl-tetra-decanoyl-ACP + proton + Malonyl-[acyl-carrier protein] → 15-methyl-3-oxo-hexa-decanoyl-ACP + acyl carrier protein + Carbon dioxide  (cytosol)
   Genes: ERR1203963.contigs.RAST.CDS.1484 and ERR1203963.contigs.RAST.CDS.1489

28. 15-methyl-3-oxo-hexa-decanoyl-ACPNADP+ oxidoreductase, EC 1.1.1.100
   15-methyl-3-oxo-hexa-decanoyl-ACP + proton + Nicotinamide adenine dinucleotide phosphate - reduced ⇌ 15-methyl-3-hydroxy-hexa-decanoyl-ACP + Nicotinamide adenine dinucleotide phosphate  (cytosol)
   Genes: ERR1203963.contigs.RAST.CDS.934 or ERR1203963.contigs.RAST.CDS.1237 or ERR1203963.contigs.RAST.CDS.998 or ERR1203963.contigs.RAST.CDS.2103 or ERR1203963.contigs.RAST.CDS.1794 or ERR1203963.contigs.RAST.CDS.1434 or ERR1203963.contigs.RAST.CDS.490 or ERR1203963.contigs.RAST.CDS.1985 or ERR1203963.contigs.RAST.CDS.2379 or ERR1203963.contigs.RAST.CDS.2305 or ERR1203963.contigs.RAST.CDS.1488

29. 15-methyl-3-hydroxy-hexa-decanoyl-ACP hydro-lyase, EC 4.2.1.59
   15-methyl-3-hydroxy-hexa-decanoyl-ACP → 15-methyl-trans-hexa-dec-2-enoyl-ACP + Water  (cytosol)

30. 15mtpalm2eACP[c][e]:nad[c]P+ oxidoreductase (A-specific), EC 1.3.1.10
   15-methyl-trans-hexa-dec-2-enoyl-ACP + proton + Nicotinamide adenine dinucleotide phosphate - reduced → 15-methyl-hexa-decanoyl-ACP + Nicotinamide adenine dinucleotide phosphate  (cytosol)

31. 4-methyl-3-oxo-hexanoyl-ACPmalonyl-[acyl-carrier-protein] C-acyltransferase (decarboxylating), EC 2.3.1.41
   2-methylbutanoyl-ACP,2-methylbutyryl-ACP + proton + Malonyl-[acyl-carrier protein] → 4-methyl-3-oxo-hexanoyl-ACP + acyl carrier protein + Carbon dioxide  (cytosol)
   Genes: ERR1203963.contigs.RAST.CDS.1484 and ERR1203963.contigs.RAST.CDS.1489

32. 4-methyl-3-oxo-hexanoyl-ACPNADP+ oxidoreductase, EC 1.1.1.100
   4-methyl-3-oxo-hexanoyl-ACP + proton + Nicotinamide adenine dinucleotide phosphate - reduced ⇌ 4-methyl-3-hydroxy-hexanoyl-ACP + Nicotinamide adenine dinucleotide phosphate  (cytosol)
   Genes: ERR1203963.contigs.RAST.CDS.934 or ERR1203963.contigs.RAST.CDS.1237 or ERR1203963.contigs.RAST.CDS.998 or ERR1203963.contigs.RAST.CDS.2103 or ERR1203963.contigs.RAST.CDS.1794 or ERR1203963.contigs.RAST.CDS.1434 or ERR1203963.contigs.RAST.CDS.490 or ERR1203963.contigs.RAST.CDS.1985 or ERR1203963.contigs.RAST.CDS.2305 or ERR1203963.contigs.RAST.CDS.2379 or ERR1203963.contigs.RAST.CDS.1488

33. 4-methyl-3-hydroxy-hexanoyl-ACP hydro-lyase, EC 4.2.1.59
   4-methyl-3-hydroxy-hexanoyl-ACP → 4-methyl-trans-hex-2-enoyl-ACP + Water  (cytosol)

34. 4-methyl-trans-hex-2-enoyl-ACPNAD+ oxidoreductase (A-specific), EC 1.3.1.9
   4-methyl-trans-hex-2-enoyl-ACP + proton + Nicotinamide adenine dinucleotide - reduced → 4-methyl-hexanoyl-ACP + Nicotinamide adenine dinucleotide  (cytosol)

35. 4-methyl-hexanoyl-ACPmalonyl-[acyl-carrier-protein] C-acyltransferase (decarboxylating), EC 2.3.1.41
   4-methyl-hexanoyl-ACP + proton + Malonyl-[acyl-carrier protein] → 6-methyl-3-oxo-octanoyl-ACP + acyl carrier protein + Carbon dioxide  (cytosol)
   Genes: ERR1203963.contigs.RAST.CDS.1489 and ERR1203963.contigs.RAST.CDS.1484

36. 6-methyl-3-oxo-octanoyl-ACPNADP+ oxidoreductase, EC 1.1.1.100
   6-methyl-3-oxo-octanoyl-ACP + proton + Nicotinamide adenine dinucleotide phosphate - reduced ⇌ 6-methyl-3-hydroxy-octanoyl-ACP + Nicotinamide adenine dinucleotide phosphate  (cytosol)
   Genes: ERR1203963.contigs.RAST.CDS.490 or ERR1203963.contigs.RAST.CDS.1434 or ERR1203963.contigs.RAST.CDS.2379 or ERR1203963.contigs.RAST.CDS.1488 or ERR1203963.contigs.RAST.CDS.2305 or ERR1203963.contigs.RAST.CDS.1985 or ERR1203963.contigs.RAST.CDS.1237 or ERR1203963.contigs.RAST.CDS.934 or ERR1203963.contigs.RAST.CDS.2103 or ERR1203963.contigs.RAST.CDS.1794 or ERR1203963.contigs.RAST.CDS.998

37. 6-methyl-3-hydroxy-octanoyl-ACP hydro-lyase, EC 4.2.1.59
   6-methyl-3-hydroxy-octanoyl-ACP → 6-methyl-trans-oct-2-enoyl-ACP + Water  (cytosol)

38. 6-methyl-trans-oct-2-enoyl-ACPNAD+ oxidoreductase (A-specific), EC 1.3.1.9
   6-methyl-trans-oct-2-enoyl-ACP + proton + Nicotinamide adenine dinucleotide - reduced → 6-methyl-octanoyl-ACP + Nicotinamide adenine dinucleotide  (cytosol)

39. 6-methyl-octanoyl-ACPmalonyl-[acyl-carrier-protein] C-acyltransferase (decarboxylating), EC 2.3.1.41
   6-methyl-octanoyl-ACP + proton + Malonyl-[acyl-carrier protein] → 8-methyl-3-oxo-decanoyl-ACP + acyl carrier protein + Carbon dioxide  (cytosol)
   Genes: ERR1203963.contigs.RAST.CDS.1489 and ERR1203963.contigs.RAST.CDS.1484

40. 8-methyl-3-oxo-decanoyl-ACPNADP+ oxidoreductase, EC 1.1.1.100
   8-methyl-3-oxo-decanoyl-ACP + proton + Nicotinamide adenine dinucleotide phosphate - reduced ⇌ 8-methyl-3-hydroxy-decanoyl-ACP + Nicotinamide adenine dinucleotide phosphate  (cytosol)
   Genes: ERR1203963.contigs.RAST.CDS.1434 or ERR1203963.contigs.RAST.CDS.490 or ERR1203963.contigs.RAST.CDS.1985 or ERR1203963.contigs.RAST.CDS.2305 or ERR1203963.contigs.RAST.CDS.2379 or ERR1203963.contigs.RAST.CDS.1488 or ERR1203963.contigs.RAST.CDS.1237 or ERR1203963.contigs.RAST.CDS.934 or ERR1203963.contigs.RAST.CDS.998 or ERR1203963.contigs.RAST.CDS.2103 or ERR1203963.contigs.RAST.CDS.1794

41. 8-methyl-3-hydroxy-decanoyl-ACP hydro-lyase, EC 4.2.1.59
   8-methyl-3-hydroxy-decanoyl-ACP → 8-methyl-trans-dec-2-enoyl-ACP + Water  (cytosol)

42. 8-methyl-trans-dec-2-enoyl-ACPNAD+ oxidoreductase (A-specific), EC 1.3.1.9
   8-methyl-trans-dec-2-enoyl-ACP + proton + Nicotinamide adenine dinucleotide - reduced → 8-methyl-decanoyl-ACP + Nicotinamide adenine dinucleotide  (cytosol)

43. 8-methyl-decanoyl-ACPmalonyl-[acyl-carrier-protein] C-acyltransferase (decarboxylating), EC 2.3.1.41
   8-methyl-decanoyl-ACP + proton + Malonyl-[acyl-carrier protein] → 10-methyl-3-oxo-dodecanoyl-ACP + acyl carrier protein + Carbon dioxide  (cytosol)
   Genes: ERR1203963.contigs.RAST.CDS.1484 and ERR1203963.contigs.RAST.CDS.1489

44. 10-methyl-3-oxo-dodecanoyl-ACPNADP+ oxidoreductase, EC 1.1.1.100
   10-methyl-3-oxo-dodecanoyl-ACP + proton + Nicotinamide adenine dinucleotide phosphate - reduced ⇌ 10-methyl-3-hydroxy-dodecanoyl-ACP + Nicotinamide adenine dinucleotide phosphate  (cytosol)
   Genes: ERR1203963.contigs.RAST.CDS.1794 or ERR1203963.contigs.RAST.CDS.2103 or ERR1203963.contigs.RAST.CDS.998 or ERR1203963.contigs.RAST.CDS.1237 or ERR1203963.contigs.RAST.CDS.934 or ERR1203963.contigs.RAST.CDS.1488 or ERR1203963.contigs.RAST.CDS.2379 or ERR1203963.contigs.RAST.CDS.2305 or ERR1203963.contigs.RAST.CDS.1985 or ERR1203963.contigs.RAST.CDS.490 or ERR1203963.contigs.RAST.CDS.1434

45. 10-methyl-3-hydroxy-dodecanoyl-ACP hydro-lyase, EC 4.2.1.59
   10-methyl-3-hydroxy-dodecanoyl-ACP → 10-methyl-trans-dodec-2-enoyl-ACP + Water  (cytosol)

46. 10-methyl-trans-dodec-2-enoyl-ACPNAD+ oxidoreductase (A-specific), EC 1.3.1.9
   10-methyl-trans-dodec-2-enoyl-ACP + proton + Nicotinamide adenine dinucleotide - reduced → 10-methyl-dodecanoyl-ACP + Nicotinamide adenine dinucleotide  (cytosol)

47. 10-methyl-dodecanoyl-ACPmalonyl-[acyl-carrier-protein] C-acyltransferase (decarboxylating), EC 2.3.1.41
   10-methyl-dodecanoyl-ACP + proton + Malonyl-[acyl-carrier protein] → 12-methyl-3-oxo-tetra-decanoyl-ACP + acyl carrier protein + Carbon dioxide  (cytosol)
   Genes: ERR1203963.contigs.RAST.CDS.1484 and ERR1203963.contigs.RAST.CDS.1489

48. 12-methyl-3-oxo-tetra-decanoyl-ACPNADP+ oxidoreductase, EC 1.1.1.100
   12-methyl-3-oxo-tetra-decanoyl-ACP + proton + Nicotinamide adenine dinucleotide phosphate - reduced ⇌ 12-methyl-3-hydroxy-tetra-decanoyl-ACP + Nicotinamide adenine dinucleotide phosphate  (cytosol)
   Genes: ERR1203963.contigs.RAST.CDS.934 or ERR1203963.contigs.RAST.CDS.1237 or ERR1203963.contigs.RAST.CDS.1794 or ERR1203963.contigs.RAST.CDS.2103 or ERR1203963.contigs.RAST.CDS.998 or ERR1203963.contigs.RAST.CDS.490 or ERR1203963.contigs.RAST.CDS.1434 or ERR1203963.contigs.RAST.CDS.1488 or ERR1203963.contigs.RAST.CDS.2379 or ERR1203963.contigs.RAST.CDS.2305 or ERR1203963.contigs.RAST.CDS.1985

49. 12-methyl-3-hydroxy-tetra-decanoyl-ACP hydro-lyase, EC 4.2.1.59
   12-methyl-3-hydroxy-tetra-decanoyl-ACP → 12-methyl-trans-tetra-dec-2-enoyl-ACP + Water  (cytosol)

50. 12-methyl-trans-tetra-dec-2-enoyl-ACPNAD+ oxidoreductase (A-specific), EC 1.3.1.9
   12-methyl-trans-tetra-dec-2-enoyl-ACP + proton + Nicotinamide adenine dinucleotide - reduced → 12-methyl-tetra-decanoyl-ACP + Nicotinamide adenine dinucleotide  (cytosol)

51. 12-methyl-tetra-decanoyl-ACPmalonyl-[acyl-carrier-protein] C-acyltransferase (decarboxylating), EC 2.3.1.41
   12-methyl-tetra-decanoyl-ACP + proton + Malonyl-[acyl-carrier protein] → 14-methyl-3-oxo-hexa-decanoyl-ACP + acyl carrier protein + Carbon dioxide  (cytosol)
   Genes: ERR1203963.contigs.RAST.CDS.1489 and ERR1203963.contigs.RAST.CDS.1484

52. 14-methyl-3-oxo-hexa-decanoyl-ACPNADP+ oxidoreductase, EC 1.1.1.100
   14-methyl-3-oxo-hexa-decanoyl-ACP + proton + Nicotinamide adenine dinucleotide phosphate - reduced ⇌ 14-methyl-3-hydroxy-hexa-decanoyl-ACP + Nicotinamide adenine dinucleotide phosphate  (cytosol)
   Genes: ERR1203963.contigs.RAST.CDS.934 or ERR1203963.contigs.RAST.CDS.1237 or ERR1203963.contigs.RAST.CDS.2103 or ERR1203963.contigs.RAST.CDS.1794 or ERR1203963.contigs.RAST.CDS.998 or ERR1203963.contigs.RAST.CDS.490 or ERR1203963.contigs.RAST.CDS.1434 or ERR1203963.contigs.RAST.CDS.2379 or ERR1203963.contigs.RAST.CDS.2305 or ERR1203963.contigs.RAST.CDS.1488 or ERR1203963.contigs.RAST.CDS.1985

53. 14-methyl-3-hydroxy-hexa-decanoyl-ACP hydro-lyase, EC 4.2.1.59
   14-methyl-3-hydroxy-hexa-decanoyl-ACP → 14-methyl-trans-hexa-dec-2-enoyl-ACP + Water  (cytosol)

54. 14-methyl-trans-hexa-dec-2-enoyl-ACPNAD+ oxidoreductase (A-specific), EC 1.3.1.9
   14-methyl-trans-hexa-dec-2-enoyl-ACP + proton + Nicotinamide adenine dinucleotide - reduced → 14-methyl-hexa-decanoyl-ACP + Nicotinamide adenine dinucleotide  (cytosol)

55. 4-methyl-pentanoyl-ACPmalonyl-[acyl-carrier-protein] C-acyltransferase (decarboxylating), EC 2.3.1.41
   4-methyl-pentanoyl-ACP + proton + Malonyl-[acyl-carrier protein] → 6-methyl-3-oxo-heptanoyl-ACP + acyl carrier protein + Carbon dioxide  (cytosol)
   Genes: ERR1203963.contigs.RAST.CDS.1489 and ERR1203963.contigs.RAST.CDS.1484

56. 6-methyl-3-oxo-heptanoyl-ACPNADP+ oxidoreductase, EC 1.1.1.100
   6-methyl-3-oxo-heptanoyl-ACP + proton + Nicotinamide adenine dinucleotide phosphate - reduced ⇌ 6-methyl-3-hydroxy-heptanoyl-ACP + Nicotinamide adenine dinucleotide phosphate  (cytosol)
   Genes: ERR1203963.contigs.RAST.CDS.2379 or ERR1203963.contigs.RAST.CDS.1488 or ERR1203963.contigs.RAST.CDS.2305 or ERR1203963.contigs.RAST.CDS.1985 or ERR1203963.contigs.RAST.CDS.490 or ERR1203963.contigs.RAST.CDS.1434 or ERR1203963.contigs.RAST.CDS.1794 or ERR1203963.contigs.RAST.CDS.2103 or ERR1203963.contigs.RAST.CDS.998 or ERR1203963.contigs.RAST.CDS.934 or ERR1203963.contigs.RAST.CDS.1237

57. 6-methyl-heptanoyl-ACPmalonyl-[acyl-carrier-protein] C-acyltransferase (decarboxylating), EC 2.3.1.41
   6-methyl-heptanoyl-ACP + proton + Malonyl-[acyl-carrier protein] → 8-methyl-3-oxo-nonanoyl-ACP + acyl carrier protein + Carbon dioxide  (cytosol)
   Genes: ERR1203963.contigs.RAST.CDS.1484 and ERR1203963.contigs.RAST.CDS.1489

58. 8-methyl-3-oxo-nonanoyl-ACPNADP+ oxidoreductase, EC 1.1.1.100
   8-methyl-3-oxo-nonanoyl-ACP + proton + Nicotinamide adenine dinucleotide phosphate - reduced ⇌ 8-methyl-3-hydroxy-nonanoyl-ACP + Nicotinamide adenine dinucleotide phosphate  (cytosol)
   Genes: ERR1203963.contigs.RAST.CDS.934 or ERR1203963.contigs.RAST.CDS.1237 or ERR1203963.contigs.RAST.CDS.1794 or ERR1203963.contigs.RAST.CDS.2103 or ERR1203963.contigs.RAST.CDS.998 or ERR1203963.contigs.RAST.CDS.490 or ERR1203963.contigs.RAST.CDS.1434 or ERR1203963.contigs.RAST.CDS.2379 or ERR1203963.contigs.RAST.CDS.1488 or ERR1203963.contigs.RAST.CDS.2305 or ERR1203963.contigs.RAST.CDS.1985

59. 8-methyl-nonanoyl-ACPmalonyl-[acyl-carrier-protein] C-acyltransferase (decarboxylating), EC 2.3.1.41
   8-methyl-nonanoyl-ACP + proton + Malonyl-[acyl-carrier protein] → 10-methyl-3-oxo-undecanoyl-ACP + acyl carrier protein + Carbon dioxide  (cytosol)
   Genes: ERR1203963.contigs.RAST.CDS.1484 and ERR1203963.contigs.RAST.CDS.1489

60. 10-methyl-3-oxo-undecanoyl-ACPNADP+ oxidoreductase, EC 1.1.1.100
   10-methyl-3-oxo-undecanoyl-ACP + proton + Nicotinamide adenine dinucleotide phosphate - reduced ⇌ 10-methyl-3-hydroxy-undecanoyl-ACP + Nicotinamide adenine dinucleotide phosphate  (cytosol)
   Genes: ERR1203963.contigs.RAST.CDS.934 or ERR1203963.contigs.RAST.CDS.1237 or ERR1203963.contigs.RAST.CDS.998 or ERR1203963.contigs.RAST.CDS.1794 or ERR1203963.contigs.RAST.CDS.2103 or ERR1203963.contigs.RAST.CDS.1434 or ERR1203963.contigs.RAST.CDS.490 or ERR1203963.contigs.RAST.CDS.1985 or ERR1203963.contigs.RAST.CDS.1488 or ERR1203963.contigs.RAST.CDS.2379 or ERR1203963.contigs.RAST.CDS.2305

61. 3-hydroxyacyl-CoA dehydrogenase (acetoacetyl-CoA), EC 1.1.1.35
   Acetoacetyl-CoA + proton + Nicotinamide adenine dinucleotide - reduced ⇌ (S)-3-hydroxybutanoyl-CoA(4-) + Nicotinamide adenine dinucleotide  (cytosol)
   Genes: ERR1203963.contigs.RAST.CDS.2151 and unknown gene

62. 3-hydroxyacyl-CoA dehydrogenase (3-oxohexanoyl-CoA), EC 1.1.1.35
   3-Oxohexanoyl-CoA + proton + Nicotinamide adenine dinucleotide - reduced ⇌ (S)-3-Hydroxyhexanoyl-CoA + Nicotinamide adenine dinucleotide  (cytosol)
   Genes: ERR1203963.contigs.RAST.CDS.2151 and unknown gene

63. 3-hydroxyacyl-CoA dehydrogenase (3-oxooctanoyl-CoA), EC 1.1.1.35
   3-Oxooctanoyl-CoA + proton + Nicotinamide adenine dinucleotide - reduced ⇌ (S)-3-Hydroxyoctanoyl-CoA + Nicotinamide adenine dinucleotide  (cytosol)
   Genes: ERR1203963.contigs.RAST.CDS.2151 and unknown gene

64. 3-hydroxyacyl-CoA dehydrogenase (3-oxodecanoyl-CoA), EC 1.1.1.35
   3-Oxodecanoyl-CoA + proton + Nicotinamide adenine dinucleotide - reduced ⇌ (S)-3-Hydroxydecanoyl-CoA + Nicotinamide adenine dinucleotide  (cytosol)
   Genes: unknown gene and ERR1203963.contigs.RAST.CDS.2151

65. 3-hydroxyacyl-CoA dehydrogenase (3-oxododecanoyl-CoA), EC 1.1.1.35
   3-Oxododecanoyl-CoA + proton + Nicotinamide adenine dinucleotide - reduced ⇌ (S)-3-Hydroxydodecanoyl-CoA + Nicotinamide adenine dinucleotide  (cytosol)
   Genes: ERR1203963.contigs.RAST.CDS.2151 and unknown gene

66. 3-hydroxyacyl-CoA dehydrogenase (3-oxotetradecanoyl-CoA), EC 1.1.1.35
   3-Oxotetradecanoyl-CoA + proton + Nicotinamide adenine dinucleotide - reduced ⇌ (S)-3-Hydroxytetradecanoyl-CoA + Nicotinamide adenine dinucleotide  (cytosol)
   Genes: unknown gene and ERR1203963.contigs.RAST.CDS.2151

67. 3-hydroxyacyl-CoA dehydrogenase (3-oxohexadecanoyl-CoA), EC 1.1.1.35
   3-oxopalmitoyl-CoA(4-) + proton + Nicotinamide adenine dinucleotide - reduced ⇌ (S)-3-Hydroxyhexadecanoyl-CoA + Nicotinamide adenine dinucleotide  (cytosol)
   Genes: ERR1203963.contigs.RAST.CDS.2151 and unknown gene

68. 3-hydroxyacyl-CoA dehydrogenase (2-Methylacetoacetyl-CoA), EC 1.1.1.35
   (2S,3S)-3-hydroxy-2-methylbutanoyl-CoA(4-) + Nicotinamide adenine dinucleotide ⇌ 2-methylacetoacetyl-CoA(4-) + proton + Nicotinamide adenine dinucleotide - reduced  (cytosol)
   Genes: ERR1203963.contigs.RAST.CDS.2151 and unknown gene

69. 3-hydroxyadipyl-CoA dehydrogenase (NADH), EC 1.1.1.35
   (3S)-3-Hydroxyadipyl-CoA + Nicotinamide adenine dinucleotide → proton + Nicotinamide adenine dinucleotide - reduced + 3-Oxoadipyl-CoA  (cytosol)
   Genes: ERR1203963.contigs.RAST.CDS.2151 and unknown gene

70. beta-ketoacyl-ACP synthase, EC 2.3.1.41
   Acetyl-ACP + proton + Malonyl-[acyl-carrier protein] → acyl carrier protein + Acetoacetyl-ACP + Carbon dioxide  (cytosol)
   Genes: ERR1203963.contigs.RAST.CDS.1484 and ERR1203963.contigs.RAST.CDS.1489

71. 3-oxoacyl-[acyl-carrier-protein] reductase (n-C4:0), EC 1.1.1.100
   Acetoacetyl-ACP + proton + Nicotinamide adenine dinucleotide phosphate - reduced ⇌ (3R)-3-Hydroxyacyl-[acyl-carrier protein] + Nicotinamide adenine dinucleotide phosphate  (cytosol)
   Genes: ERR1203963.contigs.RAST.CDS.1985 or ERR1203963.contigs.RAST.CDS.1488 or ERR1203963.contigs.RAST.CDS.2379 or ERR1203963.contigs.RAST.CDS.2305 or ERR1203963.contigs.RAST.CDS.1434 or ERR1203963.contigs.RAST.CDS.490 or ERR1203963.contigs.RAST.CDS.998 or ERR1203963.contigs.RAST.CDS.2103 or ERR1203963.contigs.RAST.CDS.1794 or ERR1203963.contigs.RAST.CDS.1237 or ERR1203963.contigs.RAST.CDS.934

72. 3-hydroxyacyl-[acyl-carrier-protein] dehydratase (n-C4:0), EC 4.2.1.59
   (3R)-3-Hydroxyacyl-[acyl-carrier protein] → But-2-enoyl-[acyl-carrier protein] + Water  (cytosol)

73. enoyl-[acyl-carrier-protein] reductase (NADH) (n-C4:0), EC 1.3.1.9
   But-2-enoyl-[acyl-carrier protein] + proton + Nicotinamide adenine dinucleotide - reduced → Butyryl-ACP (n-C4:0ACP) + Nicotinamide adenine dinucleotide  (cytosol)

74. 3-oxoacyl-[acyl-carrier-protein] synthase (n-C6:0), EC 2.3.1.41
   Butyryl-ACP (n-C4:0ACP) + proton + Malonyl-[acyl-carrier protein] → 3-Oxohexanoyl-[acyl-carrier protein] + acyl carrier protein + Carbon dioxide  (cytosol)
   Genes: ERR1203963.contigs.RAST.CDS.1489 and ERR1203963.contigs.RAST.CDS.1484

75. 3-oxoacyl-[acyl-carrier-protein] reductase (n-C6:0), EC 1.1.1.100
   3-Oxohexanoyl-[acyl-carrier protein] + proton + Nicotinamide adenine dinucleotide phosphate - reduced ⇌ (R)-3-Hydroxyhexanoyl-[acyl-carrier protein] + Nicotinamide adenine dinucleotide phosphate  (cytosol)
   Genes: ERR1203963.contigs.RAST.CDS.1985 or ERR1203963.contigs.RAST.CDS.2379 or ERR1203963.contigs.RAST.CDS.1488 or ERR1203963.contigs.RAST.CDS.2305 or ERR1203963.contigs.RAST.CDS.1434 or ERR1203963.contigs.RAST.CDS.490 or ERR1203963.contigs.RAST.CDS.998 or ERR1203963.contigs.RAST.CDS.2103 or ERR1203963.contigs.RAST.CDS.1794 or ERR1203963.contigs.RAST.CDS.934 or ERR1203963.contigs.RAST.CDS.1237

76. 3-hydroxyacyl-[acyl-carrier-protein] dehydratase (n-C6:0), EC 4.2.1.59
   (R)-3-Hydroxyhexanoyl-[acyl-carrier protein] → Water + trans-Hex-2-enoyl-[acyl-carrier protein]  (cytosol)

77. enoyl-[acyl-carrier-protein] reductase (NADH) (n-C6:0), EC 1.3.1.9
   proton + Nicotinamide adenine dinucleotide - reduced + trans-Hex-2-enoyl-[acyl-carrier protein] → Hexanoyl-ACP (n-C6:0ACP) + Nicotinamide adenine dinucleotide  (cytosol)

78. 3-oxoacyl-[acyl-carrier-protein] synthase (n-C8:0), EC 2.3.1.41
   proton + Hexanoyl-ACP (n-C6:0ACP) + Malonyl-[acyl-carrier protein] → 3-Oxooctanoyl-[acyl-carrier protein] + acyl carrier protein + Carbon dioxide  (cytosol)
   Genes: ERR1203963.contigs.RAST.CDS.1489 and ERR1203963.contigs.RAST.CDS.1484

79. 3-oxoacyl-[acyl-carrier-protein] reductase (n-C8:0), EC 1.1.1.100
   3-Oxooctanoyl-[acyl-carrier protein] + proton + Nicotinamide adenine dinucleotide phosphate - reduced ⇌ (R)-3-Hydroxyoctanoyl-[acyl-carrier protein] + Nicotinamide adenine dinucleotide phosphate  (cytosol)
   Genes: ERR1203963.contigs.RAST.CDS.934 or ERR1203963.contigs.RAST.CDS.1237 or ERR1203963.contigs.RAST.CDS.998 or ERR1203963.contigs.RAST.CDS.2103 or ERR1203963.contigs.RAST.CDS.1794 or ERR1203963.contigs.RAST.CDS.1434 or ERR1203963.contigs.RAST.CDS.490 or ERR1203963.contigs.RAST.CDS.1985 or ERR1203963.contigs.RAST.CDS.2379 or ERR1203963.contigs.RAST.CDS.1488 or ERR1203963.contigs.RAST.CDS.2305

80. 3-hydroxyacyl-[acyl-carrier-protein] dehydratase (n-C8:0), EC 4.2.1.59
   (R)-3-Hydroxyoctanoyl-[acyl-carrier protein] → Water + trans-Oct-2-enoyl-[acyl-carrier protein]  (cytosol)

81. enoyl-[acyl-carrier-protein] reductase (NADH) (n-C8:0), EC 1.3.1.9
   proton + Nicotinamide adenine dinucleotide - reduced + trans-Oct-2-enoyl-[acyl-carrier protein] → Nicotinamide adenine dinucleotide + Octanoyl-ACP (n-C8:0ACP)  (cytosol)

82. 3-oxoacyl-[acyl-carrier-protein] synthase (n-C10:0), EC 2.3.1.41
   proton + Malonyl-[acyl-carrier protein] + Octanoyl-ACP (n-C8:0ACP) → 3-Oxodecanoyl-[acyl-carrier protein] + acyl carrier protein + Carbon dioxide  (cytosol)
   Genes: ERR1203963.contigs.RAST.CDS.1484 and ERR1203963.contigs.RAST.CDS.1489

83. 3-oxoacyl-[acyl-carrier-protein] reductase (n-C10:0), EC 1.1.1.100
   3-Oxodecanoyl-[acyl-carrier protein] + proton + Nicotinamide adenine dinucleotide phosphate - reduced ⇌ (R)-3-Hydroxydecanoyl-[acyl-carrier protein] + Nicotinamide adenine dinucleotide phosphate  (cytosol)
   Genes: ERR1203963.contigs.RAST.CDS.1985 or ERR1203963.contigs.RAST.CDS.2305 or ERR1203963.contigs.RAST.CDS.2379 or ERR1203963.contigs.RAST.CDS.1488 or ERR1203963.contigs.RAST.CDS.1434 or ERR1203963.contigs.RAST.CDS.490 or ERR1203963.contigs.RAST.CDS.998 or ERR1203963.contigs.RAST.CDS.1794 or ERR1203963.contigs.RAST.CDS.2103 or ERR1203963.contigs.RAST.CDS.934 or ERR1203963.contigs.RAST.CDS.1237

84. 3-hydroxyacyl-[acyl-carrier-protein] dehydratase (n-C10:0), EC 4.2.1.59
   (R)-3-Hydroxydecanoyl-[acyl-carrier protein] → Water + trans-Dec-2-enoyl-[acyl-carrier protein]  (cytosol)

85. enoyl-[acyl-carrier-protein] reductase (NADH) (n-C10:0), EC 1.3.1.9
   proton + Nicotinamide adenine dinucleotide - reduced + trans-Dec-2-enoyl-[acyl-carrier protein] → Decanoyl-ACP (n-C10:0ACP) + Nicotinamide adenine dinucleotide  (cytosol)

86. 3-oxoacyl-[acyl-carrier-protein] synthase (n-C12:0), EC 2.3.1.41
   Decanoyl-ACP (n-C10:0ACP) + proton + Malonyl-[acyl-carrier protein] → 3-Oxododecanoyl-[acyl-carrier protein] + acyl carrier protein + Carbon dioxide  (cytosol)
   Genes: ERR1203963.contigs.RAST.CDS.1489 and ERR1203963.contigs.RAST.CDS.1484

87. 3-oxoacyl-[acyl-carrier-protein] reductase (n-C12:0), EC 1.1.1.100
   3-Oxododecanoyl-[acyl-carrier protein] + proton + Nicotinamide adenine dinucleotide phosphate - reduced ⇌ (R)-3-Hydroxydodecanoyl-[acyl-carrier protein] + Nicotinamide adenine dinucleotide phosphate  (cytosol)
   Genes: ERR1203963.contigs.RAST.CDS.2103 or ERR1203963.contigs.RAST.CDS.1794 or ERR1203963.contigs.RAST.CDS.998 or ERR1203963.contigs.RAST.CDS.934 or ERR1203963.contigs.RAST.CDS.1237 or ERR1203963.contigs.RAST.CDS.2379 or ERR1203963.contigs.RAST.CDS.1488 or ERR1203963.contigs.RAST.CDS.2305 or ERR1203963.contigs.RAST.CDS.1985 or ERR1203963.contigs.RAST.CDS.490 or ERR1203963.contigs.RAST.CDS.1434

88. 3-hydroxyacyl-[acyl-carrier-protein] dehydratase (n-C12:0), EC 4.2.1.59
   (R)-3-Hydroxydodecanoyl-[acyl-carrier protein] → Water + trans-Dodec-2-enoyl-[acyl-carrier protein]  (cytosol)

89. enoyl-[acyl-carrier-protein] reductase (NADH) (n-C12:0), EC 1.3.1.9
   proton + Nicotinamide adenine dinucleotide - reduced + trans-Dodec-2-enoyl-[acyl-carrier protein] → Dodecanoyl-ACP (n-C12:0ACP) + Nicotinamide adenine dinucleotide  (cytosol)

90. 3-oxoacyl-[acyl-carrier-protein] synthase (n-C14:0), EC 2.3.1.41
   Dodecanoyl-ACP (n-C12:0ACP) + proton + Malonyl-[acyl-carrier protein] → 3-Oxotetradecanoyl-[acyl-carrier protein] + acyl carrier protein + Carbon dioxide  (cytosol)
   Genes: ERR1203963.contigs.RAST.CDS.1489 and ERR1203963.contigs.RAST.CDS.1484

91. 3-oxoacyl-[acyl-carrier-protein] reductase (n-C14:0), EC 1.1.1.100
   3-Oxotetradecanoyl-[acyl-carrier protein] + proton + Nicotinamide adenine dinucleotide phosphate - reduced ⇌ (R)-3-Hydroxytetradecanoyl-[acyl-carrier protein] + Nicotinamide adenine dinucleotide phosphate  (cytosol)
   Genes: ERR1203963.contigs.RAST.CDS.490 or ERR1203963.contigs.RAST.CDS.1434 or ERR1203963.contigs.RAST.CDS.2305 or ERR1203963.contigs.RAST.CDS.2379 or ERR1203963.contigs.RAST.CDS.1488 or ERR1203963.contigs.RAST.CDS.1985 or ERR1203963.contigs.RAST.CDS.1237 or ERR1203963.contigs.RAST.CDS.934 or ERR1203963.contigs.RAST.CDS.2103 or ERR1203963.contigs.RAST.CDS.1794 or ERR1203963.contigs.RAST.CDS.998

92. 3-hydroxyacyl-[acyl-carrier-protein] dehydratase (n-C14:0), EC 4.2.1.59
   (R)-3-Hydroxytetradecanoyl-[acyl-carrier protein] → Water + trans-Tetradec-2-enoyl-[acyl-carrier protein]  (cytosol)

93. enoyl-[acyl-carrier-protein] reductase (NADH) (n-C14:0), EC 1.3.1.9
   proton + Nicotinamide adenine dinucleotide - reduced + trans-Tetradec-2-enoyl-[acyl-carrier protein] → Myristoyl-ACP (n-C14:0ACP) + Nicotinamide adenine dinucleotide  (cytosol)

94. 3-oxoacyl-[acyl-carrier-protein] synthase (n-C16:0), EC 2.3.1.41
   proton + Malonyl-[acyl-carrier protein] + Myristoyl-ACP (n-C14:0ACP) → 3-Oxohexadecanoyl-[acyl-carrier protein] + acyl carrier protein + Carbon dioxide  (cytosol)
   Genes: ERR1203963.contigs.RAST.CDS.1484 and ERR1203963.contigs.RAST.CDS.1489

95. 3-oxoacyl-[acyl-carrier-protein] reductase (n-C16:0), EC 1.1.1.100
   3-Oxohexadecanoyl-[acyl-carrier protein] + proton + Nicotinamide adenine dinucleotide phosphate - reduced ⇌ R-3-hydroxypalmitoyl-[acyl-carrier protein] + Nicotinamide adenine dinucleotide phosphate  (cytosol)
   Genes: ERR1203963.contigs.RAST.CDS.934 or ERR1203963.contigs.RAST.CDS.1237 or ERR1203963.contigs.RAST.CDS.998 or ERR1203963.contigs.RAST.CDS.2103 or ERR1203963.contigs.RAST.CDS.1794 or ERR1203963.contigs.RAST.CDS.1434 or ERR1203963.contigs.RAST.CDS.490 or ERR1203963.contigs.RAST.CDS.1985 or ERR1203963.contigs.RAST.CDS.2305 or ERR1203963.contigs.RAST.CDS.2379 or ERR1203963.contigs.RAST.CDS.1488

96. 3-hydroxyacyl-[acyl-carrier-protein] dehydratase (n-C16:0), EC 4.2.1.59
   R-3-hydroxypalmitoyl-[acyl-carrier protein] → Water + trans-Hexadec-2-enoyl-[acyl-carrier protein]  (cytosol)

97. enoyl-[acyl-carrier-protein] reductase (NADH) (n-C16:0), EC 1.3.1.9
   proton + Nicotinamide adenine dinucleotide - reduced + trans-Hexadec-2-enoyl-[acyl-carrier protein] → Nicotinamide adenine dinucleotide + Palmitoyl-ACP (n-C16:0ACP)  (cytosol)

98. 3-oxoacyl-[acyl-carrier-protein] synthase (n-C18:0), EC 2.3.1.41
   proton + Malonyl-[acyl-carrier protein] + Palmitoyl-ACP (n-C16:0ACP) → 3-Oxooctadecanoyl-[acyl-carrier protein] + acyl carrier protein + Carbon dioxide  (cytosol)
   Genes: ERR1203963.contigs.RAST.CDS.1484 and ERR1203963.contigs.RAST.CDS.1489

99. 3-oxoacyl-[acyl-carrier-protein] reductase (n-C18:0), EC 1.1.1.100
   3-Oxooctadecanoyl-[acyl-carrier protein] + proton + Nicotinamide adenine dinucleotide phosphate - reduced ⇌ (R)-3-Hydroxyoctadecanoyl-[acyl-carrier protein] + Nicotinamide adenine dinucleotide phosphate  (cytosol)
   Genes: ERR1203963.contigs.RAST.CDS.1237 or ERR1203963.contigs.RAST.CDS.934 or ERR1203963.contigs.RAST.CDS.1794 or ERR1203963.contigs.RAST.CDS.2103 or ERR1203963.contigs.RAST.CDS.998 or ERR1203963.contigs.RAST.CDS.490 or ERR1203963.contigs.RAST.CDS.1434 or ERR1203963.contigs.RAST.CDS.1488 or ERR1203963.contigs.RAST.CDS.2379 or ERR1203963.contigs.RAST.CDS.2305 or ERR1203963.contigs.RAST.CDS.1985

100. 3-hydroxyacyl-[acyl-carrier-protein] dehydratase (n-C18:0), EC 4.2.1.59
   (R)-3-Hydroxyoctadecanoyl-[acyl-carrier protein] → Water + trans-octadec-2-enoyl-[acyl-carrier protein]  (cytosol)

101. enoyl-[acyl-carrier-protein] reductase (NADH) (n-C18:0), EC 1.3.1.9
   proton + Nicotinamide adenine dinucleotide - reduced + trans-octadec-2-enoyl-[acyl-carrier protein] → Nicotinamide adenine dinucleotide + Octadecanoyl-ACP (n-C18:0ACP)  (cytosol)